One subsystem of SRR9220135.asm1 (Gibbons-Lab/2021_microbiome_course_data), a genome-scale metabolic model of an organism or community that the file does not name: 4 reactions and 7 genes.
The model file names no subsystems; reactions are grouped by the subsystem or pathway that their identifiers have in BiGG, VMH, KEGG or MetaCyc, so a group may be only a fragment of its pathway.

1. Fatty acid biosynthesis (n-C14:1)
   Dodecanoyl-ACP (n-C12:0ACP) + 2 H+ + Malonyl-[acyl-carrier protein] + Nicotinamide adenine dinucleotide phosphate - reduced -> Acyl carrier protein + CO2 + H2O + Nicotinamide adenine dinucleotide phosphate + Cis-tetradec-7-enoyl-[acyl-carrier protein] (n-C14:1)  (cytosol)
   Genes: (k141_245_50 and k141_245_53 and k141_35_46) or (k141_245_50 and k141_245_52 and k141_245_53 and k141_35_46)
   MetaNetX MNXR99417

2. B-ketoacyl synthetase (octadecanoate), EC 2.3.1.41
   Acetyl-CoA + 23 H+ + 8 Malonyl CoA + 16 Nicotinamide adenine dinucleotide phosphate - reduced -> 8 CO2 + 9 Coenzyme A + 7 H2O + 16 Nicotinamide adenine dinucleotide phosphate + Octadecanoate (n-C18:0)  (cytosol)
   Genes: (k141_245_50 and k141_245_52 and k141_245_53 and k141_245_54 and k141_281_35) or (k141_245_50 and k141_245_52 and k141_245_53 and k141_245_54 and k141_255_78 and k141_35_46)
   MetaNetX MNXR100911

3. B-ketoacyl synthetase (n-C18:1)
   Acetyl-CoA + 22 H+ + 8 Malonyl CoA + 15 Nicotinamide adenine dinucleotide phosphate - reduced -> 8 CO2 + 9 Coenzyme A + 7 H2O + 15 Nicotinamide adenine dinucleotide phosphate + Octadecenoate (n-C18:1)  (cytosol)
   Genes: (k141_245_50 and k141_245_52 and k141_245_53 and k141_245_54 and k141_281_35) or (k141_245_50 and k141_245_52 and k141_245_53 and k141_245_54 and k141_255_78 and k141_35_46)
   MetaNetX MNXR100915

4. B-ketoacyl synthetase (n-C16:1)
   Acetyl-CoA + 19 H+ + 7 Malonyl CoA + 13 Nicotinamide adenine dinucleotide phosphate - reduced -> 7 CO2 + 8 Coenzyme A + 6 H2O + Hexadecenoate (n-C16:1) + 13 Nicotinamide adenine dinucleotide phosphate  (cytosol)
   Genes: (k141_245_50 and k141_245_52 and k141_245_53 and k141_245_54 and k141_281_35) or (k141_245_50 and k141_245_52 and k141_245_53 and k141_245_54 and k141_255_78 and k141_35_46)
   MetaNetX MNXR100923

Subsystem: Fatty acid synthesis